Pathway: Cysteine and methionine metabolism - Salmonella enterica subsp. enterica serovar Enteritidis P125109
KEGG pathway set00270
Organism: Salmonella enterica subsp. enterica serovar Enteritidis P125109 (Prokaryotes > Bacteria > Enterobacteria > Salmonella)
Genes are placed on KEGG's reference pathway by orthology. The organism may not use every step.
Class: Metabolism > Amino acid metabolism

Cysteine and methionine are sulfur-containing amino acids. Cysteine is synthesized from serine through different pathways in different organism groups. In bacteria and plants, cysteine is converted from serine (via acetylserine) by transfer of hydrogen sulfide. In animals, methionine-derived homocysteine is used as sulfur source and its condensation product with serine (cystathionine) is converted to cysteine. Cysteine is metabolized to pyruvate in multiple routes. Methionine is an essential amino acid, which animals cannot synthesize. In bacteria and plants, methionine is synthesized from aspartate. S-Adenosylmethionine (SAM), synthesized from methionine and ATP, is a methyl group donor in many important transfer reactions including DNA methylation for regulation of gene expression. SAM may also be used to regenerate methionine in the methionine salvage pathway.

Methionine biosynthesis, aspartate => homoserine => methionine (module M00017, complete in this genome):
(1) L-Aspartate => 4-Phospho-L-aspartate. ATP + L-Aspartate <=> ADP + 4-Phospho-L-aspartate (R00480, EC 2.7.2.4). Catalysed by aspartate kinase: lysC (SEN3986); bifunctional aspartokinase / homoserine dehydrogenase 1: thrA (SEN0001); bifunctional aspartokinase / homoserine dehydrogenase 2: metL (SEN3891).
(2) 4-Phospho-L-aspartate => L-Aspartate 4-semialdehyde. L-Aspartate 4-semialdehyde + Orthophosphate + NADP+ <=> 4-Phospho-L-aspartate + NADPH + H+ (R02291, EC 1.2.1.11). Catalysed by aspartate-semialdehyde dehydrogenase: asd (SEN3363).
(3) L-Aspartate 4-semialdehyde <=> L-Homoserine. L-Homoserine + NAD+ <=> L-Aspartate 4-semialdehyde + NADH + H+ (R01773, EC 1.1.1.3). Catalysed by bifunctional aspartokinase / homoserine dehydrogenase 1: thrA; bifunctional aspartokinase / homoserine dehydrogenase 2: metL. Alternatively: L-Homoserine + NADP+ <=> L-Aspartate 4-semialdehyde + NADPH + H+ (R01775, EC 1.1.1.3). Catalysed by bifunctional aspartokinase / homoserine dehydrogenase 1: thrA; bifunctional aspartokinase / homoserine dehydrogenase 2: metL.
(4) L-Homoserine <=> O-Succinyl-L-homoserine. Succinyl-CoA + L-Homoserine <=> CoA + O-Succinyl-L-homoserine (R01777, EC 2.3.1.46). Catalysed by homoserine O-succinyltransferase/O-acetyltransferase: metA (SEN3964).
(5) O-Succinyl-L-homoserine => L-Cystathionine. O-Succinyl-L-homoserine + L-Cysteine <=> L-Cystathionine + Succinate (R03260, EC 2.5.1.48). Catalysed by cystathionine gamma-synthase: metB (SEN3890).
(6) From the product of step 3: L-Homoserine => O-Phospho-L-homoserine. ATP + L-Homoserine <=> ADP + O-Phospho-L-homoserine (R01771, EC 2.7.1.39). Catalysed by homoserine kinase: thrB (SEN0002).
(7) O-Phospho-L-homoserine => L-Cystathionine. Reaction R13363. No gene is listed for this step.
(8) L-Cystathionine => L-Homocysteine. L-Cystathionine + H2O <=> L-Homocysteine + Ammonia + Pyruvate (R01286, EC 4.4.1.13). Catalysed by cysteine-S-conjugate beta-lyase: metC (SEN3004); cysteine-S-conjugate beta-lyase: SEN1498.
(9) L-Homocysteine => L-Methionine. 5-Methyltetrahydrofolate + L-Homocysteine <=> Tetrahydrofolate + L-Methionine (R00946, EC 2.1.1.13). Catalysed by 5-methyltetrahydrofolate--homocysteine methyltransferase: metH (SEN3970). Alternatively: 5-Methyltetrahydropteroyltri-L-glutamate + L-Homocysteine <=> Tetrahydropteroyltri-L-glutamate + L-Methionine (R04405, EC 2.1.1.14). Catalysed by 5-methyltetrahydropteroyltriglutamate--homocysteine methyltransferase: metE (SEN3760).

Cysteine biosynthesis, serine => cysteine (module M00021, complete in this genome):
(1) L-Serine <=> O-Acetyl-L-serine. L-Serine + Acetyl-CoA <=> O-Acetyl-L-serine + CoA (R00586, EC 2.3.1.30). Catalysed by serine O-acetyltransferase: cysE (SEN3521).
(2) O-Acetyl-L-serine + Hydrogen sulfide => L-Cysteine. O-Acetyl-L-serine + Hydrogen sulfide <=> L-Cysteine + Acetate (R00897, EC 2.5.1.47). Catalysed by cysteine synthase: cysK (SEN2411), SEN0440.

Cysteine biosynthesis, methionine => cysteine (module M00609, partly present):
(1) L-Methionine => S-Adenosyl-L-methionine. Orthophosphate + Diphosphate + S-Adenosyl-L-methionine <=> ATP + L-Methionine + H2O (R00177, EC 2.5.1.6). Catalysed by S-adenosylmethionine synthetase: metK (SEN2933).
(2) S-Adenosyl-L-methionine => S-Adenosyl-L-homocysteine. Reaction R10404. No gene is listed for this step.
(3) S-Adenosyl-L-homocysteine => S-Ribosyl-L-homocysteine. S-Adenosyl-L-homocysteine + H2O <=> S-Ribosyl-L-homocysteine + Adenine (R00194, EC 3.2.2.9). Catalysed by adenosylhomocysteine nucleosidase: pfs (SEN0212).
(4) S-Ribosyl-L-homocysteine => L-Homocysteine. S-Ribosyl-L-homocysteine <=> (S)-4,5-Dihydroxypentane-2,3-dione + L-Homocysteine (R01291, EC 4.4.1.21). Catalysed by S-ribosylhomocysteine lyase: luxS (SEN2662).
(5) L-Homocysteine => L-Cystathionine. Reaction R10305. No gene is listed for this step.
(6) L-Cystathionine <=> L-Cysteine. Reaction R01001. No gene is listed for this step.

Further reactions:
- S-Adenosyl-L-methionine => S-Adenosylmethioninamine. S-Adenosyl-L-methionine + H+ <=> S-Adenosylmethioninamine + CO2 (R00178, EC 4.1.1.50). Catalysed by S-adenosylmethionine decarboxylase: speD (SEN0170).
- S-Adenosylmethioninamine => 5'-Methylthioadenosine. S-Adenosylmethioninamine + Putrescine <=> 5'-Methylthioadenosine + Spermidine (R01920, EC 2.5.1.16). Catalysed by spermidine synthase: speE (SEN0171).
- 5'-Methylthioadenosine => 5-Methylthio-D-ribose. 5'-Methylthioadenosine + H2O <=> Adenine + 5-Methylthio-D-ribose (R01401, EC 3.2.2.9). Catalysed by adenosylhomocysteine nucleosidase: pfs.
- 5'-Methylthioadenosine => S-Methyl-5-thio-D-ribose 1-phosphate. 5'-Methylthioadenosine + Orthophosphate <=> Adenine + S-Methyl-5-thio-D-ribose 1-phosphate (R01402, EC 2.4.2.28). Catalysed by purine-nucleoside/S-methyl-5'-thioadenosine phosphorylase / adenosine deaminase: yfiH (SEN2584).
- 4-Methylthio-2-oxobutanoic acid => L-Methionine. 4-Methylthio-2-oxobutanoic acid + L-Glutamate <=> L-Methionine + 2-Oxoglutarate (R07396, EC 2.6.1.57). Catalysed by aromatic-amino-acid transaminase: tyrB (SEN4017).
- S-Adenosyl-L-methionine => S-Adenosyl-L-homocysteine. S-Adenosyl-L-methionine + DNA cytosine <=> S-Adenosyl-L-homocysteine + 5-Methylcytosine in DNA (R04858, EC 2.1.1.37). Catalysed by DNA (cytosine-5)-methyltransferase 1: dcm (SEN1018).
- L-Homoserine => O-Acetyl-L-homoserine. Acetyl-CoA + L-Homoserine <=> CoA + O-Acetyl-L-homoserine (R01776, EC 2.3.1.31). Catalysed by homoserine O-succinyltransferase/O-acetyltransferase: metA.
- O-Acetyl-L-homoserine => L-Homocysteine. O-Acetyl-L-homoserine + Thiosulfate + Thioredoxin + H+ <=> L-Homocysteine + Sulfite + Thioredoxin disulfide + Acetate (R02026). Catalysed by cystathionine gamma-synthase: metB.
- O-Acetyl-L-homoserine => L-Cystathionine. O-Acetyl-L-homoserine + L-Cysteine <=> L-Cystathionine + Acetate (R03217, EC 2.5.1.48). Catalysed by cystathionine gamma-synthase: metB.
- O-Succinyl-L-homoserine => 2-Oxobutanoate. O-Succinyl-L-homoserine + H2O <=> 2-Oxobutanoate + Succinate + Ammonia (R00999, EC 2.5.1.48). Catalysed by cystathionine gamma-synthase: metB.
- 2-Oxobutanoate <=> (S)-2-Aminobutanoate. (S)-2-Aminobutanoate + 2-Oxoglutarate <=> 2-Oxobutanoate + L-Glutamate (R10991, EC 2.6.1.42). Catalysed by branched-chain amino acid aminotransferase: ilvE (SEN3709).
- (S)-2-Aminobutanoate => gamma-L-Glutamyl-L-2-aminobutyrate. ATP + L-Glutamate + (S)-2-Aminobutanoate <=> ADP + Orthophosphate + gamma-L-Glutamyl-L-2-aminobutyrate (R10993, EC 6.3.2.2). Catalysed by glutamate---cysteine ligase: gshA (SEN2663).
- gamma-L-Glutamyl-L-2-aminobutyrate => Ophthalmate. ATP + gamma-L-Glutamyl-L-2-aminobutyrate + Glycine <=> ADP + Orthophosphate + Ophthalmate (R10994, EC 6.3.2.3). Catalysed by glutathione synthase: gshB (SEN2938).
- O-Succinyl-L-homoserine => L-Homocysteine. O-Succinyl-L-homoserine + Hydrogen sulfide <=> L-Homocysteine + Succinate (R01288, EC 2.5.1.48). Catalysed by cystathionine gamma-synthase: metB.
- L-Cysteine <=> Pyruvate. L-Cysteine + H2O <=> Hydrogen sulfide + Pyruvate + Ammonia (R00782, EC 4.4.1.13). Catalysed by cysteine-S-conjugate beta-lyase: metC; cysteine-S-conjugate beta-lyase: SEN1498.
- 3-Sulfino-L-alanine => 3-Sulfinylpyruvate. 3-Sulfino-L-alanine + 2-Oxoglutarate <=> 3-Sulfinylpyruvate + L-Glutamate (R02619, EC 2.6.1.1). Catalysed by aspartate aminotransferase: aspC (SEN0902).
- Mercaptopyruvate => Pyruvate. Mercaptopyruvate + Thioredoxin <=> Hydrogen sulfide + Pyruvate + Thioredoxin disulfide (R03105, EC 2.8.1.2). Catalysed by thiosulfate/3-mercaptopyruvate sulfurtransferase: sseA (SEN2513).
- L-Cysteine <=> Mercaptopyruvate. L-Cysteine + 2-Oxoglutarate <=> Mercaptopyruvate + Glutamate (R00896, EC 2.6.1.1). Catalysed by aspartate aminotransferase: aspC.
- L-Cysteate <=> 3-Sulfopyruvate. L-Cysteate + 2-Oxoglutarate <=> 3-Sulfopyruvate + L-Glutamate (R02433, EC 2.6.1.1). Catalysed by aspartate aminotransferase: aspC.
- L-Cysteine <=> D-Cysteine (R00903, EC 5.1.1.10). Catalysed by amino-acid racemase: ygeA (SEN2858).
- D-Cysteine => Pyruvate. D-Cysteine + H2O <=> Hydrogen sulfide + Ammonia + Pyruvate (R01874, EC 4.4.1.15). Catalysed by D-cysteine desulfhydrase: yedO (SEN1054).
- L-Cystine => Thiocysteine. L-Cystine + H2O <=> Pyruvate + Ammonia + Thiocysteine (R02408, EC 4.4.1.13). Catalysed by cysteine-S-conjugate beta-lyase: metC; cysteine-S-conjugate beta-lyase: SEN1498.
- L-Serine => Dehydroalanine. L-Serine <=> Dehydroalanine + H2O (R00590, EC 4.3.1.17). Catalysed by L-serine dehydratase: SEN2189, sdaB (SEN2815), tdcG (SEN3081), sdaA (SEN1211).
- O-Phospho-L-serine <=> 3-Phosphonooxypyruvate. O-Phospho-L-serine + 2-Oxoglutarate <=> 3-Phosphonooxypyruvate + L-Glutamate (R04173, EC 2.6.1.52). Catalysed by phosphoserine aminotransferase: serC (SEN0881).
- 3-Phosphonooxypyruvate <=> 3-Phospho-D-glycerate. 3-Phospho-D-glycerate + NAD+ <=> 3-Phosphonooxypyruvate + NADH + H+ (R01513, EC 1.1.1.95). Catalysed by D-3-phosphoglycerate dehydrogenase / 2-oxoglutarate reductase: serA (SEN2905).
- O-Phospho-L-serine => L-Cysteine. O-Phospho-L-serine + Hydrogen sulfide <=> L-Cysteine + Orthophosphate (R07274, EC 2.5.1.47). Catalysed by cysteine synthase: cysK, SEN0440.
- O-Acetyl-L-serine => S-Sulfo-L-cysteine. O-Acetyl-L-serine + Thiosulfate <=> S-Sulfo-L-cysteine + Acetate (R03132, EC 2.5.1.144). Catalysed by S-sulfo-L-cysteine synthase (O-acetyl-L-serine-dependent): cysM (SEN2421).
- L-Methionine S-oxide => L-Methionine. L-Methionine + Thioredoxin disulfide + H2O <=> L-Methionine S-oxide + Thioredoxin (R02025, EC 1.8.4.14). Catalysed by L-methionine (R)-S-oxide reductase: yebR (SEN1190).
- (2R)-3-Sulfolactate <=> 3-Sulfopyruvate. (2R)-3-Sulfolactate + NAD+ <=> 3-Sulfopyruvate + NADH + H+ (R07136, EC 1.1.1.37). Catalysed by malate dehydrogenase: mdh (SEN3192).

Modules complete in this genome:
- Cysteine biosynthesis, serine => cysteine (M00021)
- Methionine biosynthesis, aspartate => homoserine => methionine (M00017)
